Oxidative Phosphorylation (SMP0419468)

Organism: Bacteroides stercoris ATCC 43183
Category: Metabolite Pathway / Metabolic
Propagated by homology from SMP0000936

Description
The process of oxidative phosphorylation involves multiple interactions of ubiquinone with succinic acid, resulting in a fumaric acid and ubiquinol. Ubiquinone interacts with succinic acid through a succinate:quinone oxidoreductase resulting in a fumaric acid an ubiquinol. This enzyme has various cofactors, ferroheme b, 2FE-2S, FAD, and 3Fe-4S iron-sulfur cluster. Then 2 ubiquinol interact with oxygen and 4 hydrogen ion through a cytochrome bd-I terminal oxidase resulting in a 4 hydrogen ion transferred into the periplasmic space, 2 water returned into the cytoplasm and 2 ubiquinone, which stay in the inner membrane. The ubiquinone interacts with succinic acid through a succinate:quinone oxidoreductase resulting in a fumaric acid an ubiquinol. Then 2 ubiquinol interacts with oxygen and 4 hydrogen ion through a cytochrome bd-II terminal oxidase resulting in a 4 hydrogen ion transferred into the periplasmic space, 2 water returned into the cytoplasm and 2 ubiquinone, which stay in the inner membrane. The ubiquinone interacts with succinic acid through a succinate:quinone oxidoreductase resulting in a fumaric acid an ubiquinol. The 2 ubiquinol interact with oxygen and 8 hydrogen ion through a cytochrome bo terminal oxidase resulting in a 8 hydrogen ion transferred into the periplasmic space, 2 water returned into the cytoplasm and 2 ubiquinone, which stays in the inner membrane. The ubiquinone then interacts with 5 hydrogen ion through a NADH dependent ubiquinone oxidoreductase I resulting in NAD, hydrogen ion released into the periplasmic space and an ubiquinol. The ubiquinol is then processed reacting with oxygen, and 4 hydrogen through a ion cytochrome bd-I terminal oxidase resulting in 4 hydrogen ions released into the periplasmic space, 2 water molecules into the cytoplasm and 2 ubiquinones. The ubiquinone then interacts with 5 hydrogen ion through a NADH dependent ubiquinone oxidoreductase I resulting in NAD, hydrogen ion released into the periplasmic space and an ubiquinol. The 2 ubiquinol interact with oxygen and 8 hydrogen ion through a cytochrome bo terminal oxidase resulting in a 8 hydrogen ion transferred into the periplasmic space, 2 water returned into the cytoplasm and 2 ubiquinone, which stays in the inner membrane.